One subsystem of AGORA2 Bacillus cereus NC7401, a genome-scale metabolic model of Bacillus cereus NC7401, version 2.01: 17 reactions and 26 genes.

1. 4-amino-5-hydroxymethyl-2-methylpyrimidine synthetase
   5-amino-1-(5-phospho-D-ribosyl)imidazole + H2O -> 4-Amino-5-hydroxymethyl-2-methylpyrimidine + glycolaldehyde + 0.5 O2 + phosphate  (cytosol)
   Genes: BCN_RS25935

2. hydroxymethylpyrimidine kinase (ATP), EC 2.7.1.49
   4-Amino-5-hydroxymethyl-2-methylpyrimidine + ATP -> 4-Amino-2-methyl-5-phosphomethylpyrimidine + ADP + H+  (cytosol)
   Genes: BCN_RS04050

3. phosphomethylpyrimidine kinase, EC 2.7.4.7
   4-Amino-2-methyl-5-phosphomethylpyrimidine + ATP -> 2-Methyl-4-amino-5-hydroxymethylpyrimidine diphosphate + ADP  (cytosol)
   Genes: 334406.4.686_18.peg

4. thiamine-phosphate diphosphorylase, EC 2.5.1.3
   2-Methyl-4-amino-5-hydroxymethylpyrimidine diphosphate + 4-Methyl-5-(2-phosphoethyl)-thiazole + H+ -> Diphosphate + Thiamin monophosphate  (cytosol)
   Genes: BCN_RS02365

5. thiamine-phosphate kinase, EC 2.7.4.16
   ATP + Thiamin monophosphate -> ADP + Thiamine diphosphate  (cytosol)

6. Thiamin Pyrophosphatase, EC 3.6.1.-, 3.6.1.15
   H2O + Thiamine diphosphate -> H+ + phosphate + Thiamin monophosphate  (cytosol)
   Genes: WP_000815941.1

7. Thiamine-phosphate diphosphorylase
   2-Methyl-4-amino-5-hydroxymethylpyrimidine diphosphate + 4-Methyl-5-[2-(phosphonooxy)ethyl]-1,3-thiazole-2-carboxylate + 2 H+ <-> CO2 + Diphosphate + Thiamin monophosphate  (cytosol)
   Genes: 334406.4.386_5.peg

8. 4-amino-2-methyl-5-phosphomethylpyrimidine synthetase
   5-amino-1-(5-phospho-D-ribosyl)imidazole + H2O + NAD+ -> 4-Amino-2-methyl-5-phosphomethylpyrimidine + 2 Formate + 3 H+ + NADH  (cytosol)

9. 4-amino-2-methyl-5-phosphomethylpyrimidine synthetase
   5-amino-1-(5-phospho-D-ribosyl)imidazole + S-Adenosyl-L-methionine -> 4-Amino-2-methyl-5-phosphomethylpyrimidine + carbon monoxide + 5-Deoxyadenosine + Formate + 2 H+ + L-methionine  (cytosol)
   Genes: 334406.4.5088_16.peg

10. Glycine oxidase, EC 1.4.3.19
   Glycine + O2 -> Hydrogen peroxide + Iminoglycine  (cytosol)
   Genes: 334406.4.682.peg

11. Thiazole synthase
   1-deoxy-D-xylulose 5-phosphate + Iminoglycine + Thiocarboxy-[ThiS protein] <-> 2-[(2R,5Z)-2-Carboxy-4-methylthiazol-5(2H)-ylidene]ethyl phosphate + 2 H2O + H+ + [ThiS protein]  (cytosol)
   Genes: 334406.4.684.peg

12. Glycine oxidase, EC 1.4.3.19, 1.4.3.3
   Glycine + H2O + O2 -> glyoxylate + Hydrogen peroxide + Ammonium  (cytosol)
   Genes: WP_000335190.1 or BCN_RS04030

13. tRNA uracil 4-sulfurtransferase
   Adenylyl-[ThiS protein] + S-sulfanylcysteine-[IscS protein] + NADPH <-> AMP + HS-[IscS protein] + NADP+ + Thiocarboxy-[ThiS protein]  (cytosol)
   Genes: 334406.4.4504_15.peg

14. thiazole phosphate synthesis
   ATP + L-cysteine + 1-deoxy-D-xylulose 5-phosphate + L-tyrosine -> 4-Hydroxy-benzyl alcohol + 4-Methyl-5-(2-phosphoethyl)-thiazole + L-alanine + AMP + CO2 + H2O + H+ + Diphosphate  (cytosol)
   Genes: unknown genes and BCN_RS04045 and (BCN_RS21895 or WP_001020770.1 or WP_000439906.1 or WP_000973746.1 or BCN_RS21730) and BCN_RS04035 and BCN_RS04040

15. Thiamin Pyrophosphokinase (Ec 2.7.6.2)
   ATP + Thiamin -> AMP + H+ + Thiamine diphosphate  (cytosol)
   Genes: BCN_RS18675

16. thiaminase, EC 3.5.99.2
   H2O + Thiamin -> 4-Amino-5-hydroxymethyl-2-methylpyrimidine + 4-Methyl-5-(2-hydroxyethyl)-thiazole + H+  (cytosol)
   Genes: BCN_RS12695 or (WP_001024206.1 or BCN_RS20005)

17. hydroxyethylthiazole kinase, EC 2.7.1.50
   4-Methyl-5-(2-hydroxyethyl)-thiazole + ATP -> 4-Methyl-5-(2-phosphoethyl)-thiazole + ADP + H+  (cytosol)
   Genes: WP_001080178.1 or BCN_RS02360

Subsystem: Thiamine metabolism